ecoli (jotech/gapseq): reductive TCA cycle I
Organism: an organism or community that the file does not name
28 reactions and 19 genes.

1. (S)-malate:NAD+ oxidoreductase (rxn00248_c0), EC 1.1.1.37
   NAD + L-Malate <=> H+ + NADH + Oxaloacetate  (cytosol)
   Genes: NP_417703.1
   KEGG R00342; MetaNetX MNXR101439

2. (S)-malate hydro-lyase (fumarate-forming) (rxn00799_c0), EC 4.2.1.2
   L-Malate <=> H2O + Fumarate  (cytosol)
   Genes: NP_416128.1 or NP_416129.1 or NP_417404.1 or NP_418546.1 or NP_418562.4
   KEGG R01082; MetaNetX MNXR99705

3. fumarate reductase (rxn08527_c0), EC 1.3.5.1
   Fumarate + Menaquinol 8 => Succinate + Menaquinone 8  (cytosol)
   Genes: (NP_415251.1 or NP_417069.1 or NP_418577.1 or NP_418578.1) and NP_418575.1 and NP_418576.1

4. Succinate:CoA ligase (ADP-forming) (rxn00285_c0), EC 6.2.1.5
   ATP + CoA + Succinate <=> Phosphate + ADP + Succinyl-CoA  (cytosol)
   Genes: NP_415256.1 and NP_415257.1
   KEGG R00405; MetaNetX MNXR104635

5. 2-oxoglutarate synthase (rxn31312_c0), EC 1.2.7.3
   H+ + CO2 + Succinyl-CoA + 2 Reducedferredoxin <=> 2-Oxoglutarate + CoA + 2 Oxidizedferredoxin  (cytosol)

6. pyruvate ferredoxin oxidoreductase (rxn05938_c0), EC 1.2.7.1
   H+ + CO2 + Acetyl-CoA + 2 Reducedferredoxin <=> Pyruvate + CoA + 2 Oxidizedferredoxin  (cytosol)

7. fumarate reductase complex (i.e. FRD, involved in anaerobic respiration, repressed in aerobic respiration) (rxn09272_c0), EC 1.3.5.1
   Succinate + Ubiquinone-8 => Fumarate + Ubiquinol-8  (cytosol)
   Genes: (NP_415251.1 or NP_417069.1 or NP_418577.1 or NP_418578.1) and NP_418575.1 and NP_418576.1

8. fumarate reductase (rxn08528_c0), EC 1.3.5.1
   Fumarate + 2-Demethylmenaquinol 8 => Succinate + 2-Demethylmenaquinone 8  (cytosol)
   Genes: (NP_415251.1 or NP_417069.1 or NP_418577.1 or NP_418578.1) and NP_418575.1 and NP_418576.1

9. Succinic dehydrogenase (rxn09417_c0), EC 1.3.5.1
   Succinate + Ubiquinone-6 => Fumarate + Ubiquinol-6  (cytosol)
   Genes: (NP_415251.1 or NP_417069.1 or NP_418577.1 or NP_418578.1) and NP_418575.1 and NP_418576.1

10. fumarate reductase (rxn10619_c0), EC 1.3.5.1
   Fumarate + Menaquinol6 => Succinate + Menaquinone6  (cytosol)
   Genes: (NP_415251.1 or NP_417069.1 or NP_418577.1 or NP_418578.1) and NP_418575.1 and NP_418576.1

11. succinate dehydrogenase (menaquinol 7:0 proton) (rxn13706_c0), EC 1.3.5.1
   Fumarate [cytosol] + mql7 [extracellular space] <=> Succinate [cytosol] + Menaquinone 7 [extracellular space]
   Genes: (NP_415251.1 or NP_417069.1 or NP_418577.1 or NP_418578.1) and NP_418575.1 and NP_418576.1

12. succinate dehydrogenase (methylmenaquinol 7: 0proton) (rxn13707_c0), EC 1.3.5.1
   Fumarate [cytosol] + methymenaquinol 7 [extracellular space] => Succinate [cytosol] + methylmenaquinone 7 [extracellular space]
   Genes: (NP_415251.1 or NP_417069.1 or NP_418577.1 or NP_418578.1) and NP_418575.1 and NP_418576.1

13. citrate hydroxymutase (rxn00973_c0), EC 4.2.1.3
   Citrate <=> Isocitrate  (cytosol)
   Genes: NP_414660.1 or NP_414868.1 or NP_415292.2 or NP_415792.1
   KEGG R01324; MetaNetX MNXR95384

14. Isocitrate:NADP+ oxidoreductase (decarboxylating) (rxn00198_c0), EC 1.1.1.42
   NADP + Isocitrate => CO2 + NADPH + 2-Oxoglutarate  (cytosol)
   Genes: NP_415654.1
   KEGG R00267; MetaNetX MNXR100781

15. Isocitrate:NADP+ oxidoreductase (decarboxylating) (rxn01387_c0), EC 1.1.1.42
   NADP + Isocitrate <=> H+ + NADPH + Oxalosuccinate  (cytosol)
   Genes: NP_415654.1
   KEGG R01899; MetaNetX MNXR105340

16. oxalosuccinate carboxy-lyase (2-oxoglutarate-forming) (rxn00199_c0), EC 1.1.1.42
   H+ + Oxalosuccinate => CO2 + 2-Oxoglutarate  (cytosol)
   Genes: NP_415654.1
   KEGG R00268; MetaNetX MNXR105305

17. Isocitrate:NADP+ oxidoreductase (rxn15278_c0), EC 1.1.1.42
   NADP + D-threo-Isocitric acid <=> H+ + NADPH + Oxalosuccinate  (cytosol)
   Genes: NP_415654.1

18. Isocitrate:NADP+ oxidoreductase (rxn15279_c0), EC 1.1.1.42
   NADP + D-erythro-Isocitric acid <=> H+ + NADPH + Oxalosuccinate  (cytosol)
   Genes: NP_415654.1

19. isocitrate hydro-lyase (cis-aconitate-forming) (rxn01388_c0), EC 4.2.1.3
   Isocitrate <=> H2O + cis-Aconitate  (cytosol)
   Genes: NP_414660.1 or NP_414868.1 or NP_415292.2 or NP_415792.1
   KEGG R01900; MetaNetX MNXR95387

20. citrate hydro-lyase (cis-aconitate-forming) (rxn00974_c0), EC 4.2.1.3
   Citrate <=> H2O + cis-Aconitate  (cytosol)
   Genes: NP_414660.1 or NP_414868.1 or NP_415292.2 or NP_415792.1
   KEGG R01325; MetaNetX MNXR95386

21. isocitrate hydro-lyase (cis-aconitate-forming) (rxn15280_c0), EC 4.2.1.3
   D-threo-Isocitric acid <=> H2O + cis-Aconitate  (cytosol)
   Genes: NP_414660.1 or NP_414868.1 or NP_415292.2 or NP_415792.1

22. isocitrate hydro-lyase (cis-aconitate-forming) (rxn15281_c0), EC 4.2.1.3
   D-erythro-Isocitric acid <=> H2O + cis-Aconitate  (cytosol)
   Genes: NP_414660.1 or NP_414868.1 or NP_415292.2 or NP_415792.1

23. Itaconate:CoA ligase (ADP-forming) (rxn01731_c0), EC 6.2.1.5
   H+ + ATP + CoA + Itaconate <=> Phosphate + ADP + Itaconyl-CoA  (cytosol)
   Genes: NP_415256.1 and NP_415257.1
   KEGG R02404; MetaNetX MNXR100884

24. 3-(3,5-Diiodo-4-hydroxyphenyl)lactate:NAD+ oxidoreductase (rxn02459_c0), EC 1.1.1.37
   NAD + 3-(3,5-Diiodo-4-hydroxyphenyl)lactate <=> H+ + NADH + 3,5-Diiodo-4-hydroxyphenylpyruvate  (cytosol)
   Genes: NP_417703.1
   KEGG R03431; MetaNetX MNXR108165

25. citrate hydroxymutase (rxn15171_c0), EC 4.2.1.3
   Citrate <=> D-threo-Isocitric acid  (cytosol)
   Genes: NP_414660.1 or NP_414868.1 or NP_415292.2 or NP_415792.1

26. Isocitrate:NADP+ oxidoreductase (decarboxylating) (rxn15022_c0), EC 1.1.1.42
   NADP + D-threo-Isocitric acid => CO2 + NADPH + 2-Oxoglutarate  (cytosol)
   Genes: NP_415654.1

27. citrate hydroxymutase (rxn15172_c0), EC 4.2.1.3
   Citrate <=> D-erythro-Isocitric acid  (cytosol)
   Genes: NP_414660.1 or NP_414868.1 or NP_415292.2 or NP_415792.1

28. Isocitrate:NADP+ oxidoreductase (decarboxylating) (rxn15023_c0), EC 1.1.1.42
   NADP + D-erythro-Isocitric acid => CO2 + NADPH + 2-Oxoglutarate  (cytosol)
   Genes: NP_415654.1

Genes: NP_415654.1, NP_417703.1, NP_415256.1, NP_415257.1, NP_416128.1, NP_416129.1, NP_417404.1, NP_418546.1, NP_418562.4, NP_414660.1, NP_414868.1, NP_415292.2, NP_415792.1, NP_415251.1, NP_417069.1, NP_418577.1, NP_418578.1, NP_418575.1, NP_418576.1